AGORA2 Klebsiella pneumoniae UHKPC27: Valine, leucine, and isoleucine metabolism
Organism: Klebsiella pneumoniae UHKPC27
37 reactions and 52 genes.
Reactions are grouped by the subsystem they have in other AGORA2 strains.

- 2 isobutyryl-CoA(4-) + O2 → 2 2-Methylprop-2-enoyl-CoA + 2 H2O in the cytoplasm. acyl-CoA dehydrogenase (Isobutiryl-CoA) (EC 1.3.8.1), encoded by HK58_RS11040 or HK58_RS06820. MetaNetX MNXR428.
- L-2-aminoadipate(1-) + 3 ATP + L-cysteine + H2O + L-valine ⇌ 3 AMP + delta(L-2-Aminoadipyl)-L-cysteinyl-D-valine + 3 H+ + 3 Diphosphate in the cytoplasm. L-2-aminohexanedioate:L-cysteine:L-valine ligase (AMP-forming, valine-inverting), encoded by WP_002916600.1.
- L-leucine ⇌ (3R)-beta-Leucine in the cytoplasm. (2S)-alpha-Leucine 2,3-aminomutase, encoded by WP_002893882.1 or HK58_RS20160.
- (R)-2,3-Dihydroxy-3-methylbutanoate → 3-methyl-2-oxobutanoate + H2O in the cytoplasm. dihydroxy-acid dehydratase (2,3-dihydroxy-3-methylbutanoate) (EC 4.2.1.9), encoded by 1284813.3.1016.peg. MetaNetX MNXR68691.
- 3-Carboxy-3-hydroxy-4-methylpentanoate + CoA + H+ ⇌ 3-methyl-2-oxobutanoate + Acetyl-CoA + H2O in the cytoplasm. 3-methyl-2-oxobutanoate synthase (EC 2.3.3.13, 4.1.3.12), encoded by 1284813.3.2473.peg or 1284813.3.4722.peg. MetaNetX MNXR3135.
- 2-Oxoglutarate + L-valine ⇌ 3-methyl-2-oxobutanoate + L-glutamate in the cytoplasm. Valine Transaminase (EC 2.6.1.42, 2.6.1.6), encoded by 1284813.3.1015_18.peg. KEGG R01214; MetaNetX MNXR96230.
- Pyruvate + L-valine ⇌ 3-methyl-2-oxobutanoate + L-alanine in the cytoplasm. Valine-pyruvate aminotransferase, reversible (EC 2.6.1.66), encoded by 1284813.3.4275.peg. MetaNetX MNXR5342.
- 2-Oxoglutarate + L-isoleucine ⇌ 3-methyl-2-oxopentanoate + L-glutamate in the cytoplasm. Isoleucine Transaminase (EC 2.6.1.42), encoded by 1284813.3.1015_18.peg. Rhea 24804; KEGG R02199; MetaNetX MNXR96228.
- 3-methyl-2-oxopentanoate + CoA + NAD+ → 2-methylbutanoyl-CoA(4-) + CO2 + NADH in the cytoplasm. 2-oxoisovalerate dehydrogenase (acylating; 3-methyl-2-oxopentanoate) (EC 1.2.1.25), no gene assigned. MetaNetX MNXR79602.
- 2 2-methylbutanoyl-CoA(4-) + O2 → 2 2-methylcrotonoyl-CoA(4-) + 2 H2O in the cytoplasm. (S)-2-methylbutanoyl-CoA:oxygen 2,3-oxidoreductase (EC 1.3.8.1), encoded by HK58_RS11040 or HK58_RS06820. MetaNetX MNXR79601.
- 2-Oxoglutarate + L-leucine ⇌ 4-methyl-2-oxopentanoate + L-glutamate in the cytoplasm. Leucine Transaminase (EC 2.6.1.42, 2.6.1.6, 2.6.1.67), encoded by 1284813.3.1015_18.peg. Rhea 18324; KEGG R01090; MetaNetX MNXR96229.
- 4-methyl-2-oxopentanoate + CoA + NAD+ ⇌ CO2 + Isovaleryl-CoA + NADH in the cytoplasm. 2-oxoisovalerate dehydrogenase (acylating; 4-methyl-2-oxopentaoate) (EC 1.2.1.25), no gene assigned. MetaNetX MNXR3955.
- FAD + Isovaleryl-CoA ⇌ 3-methylbut-2-enoyl-CoA(4-) + FADH2 in the cytoplasm. 3-Methylbutanoyl-CoA:(acceptor) 2,3-oxidoreductase (EC 1.3.8.4), encoded by WP_004152018.1 or WP_004151338.1 or HK58_RS26055. MetaNetX MNXR81484.
- 3-hydroxy-2-methylpropanoate + NAD+ → 2-methyl-3-oxopropanoate + H+ + NADH in the cytoplasm. 3 hydroxyisobutyrate dehydrogenase (EC 1.1.1.31), encoded by WP_002903955.1 or HK58_RS18260 or WP_071526697.1 or HK58_RS20465 or HK58_RS13720 or WP_002903955.1. MetaNetX MNXR2960.
- 2-methyl-3-oxopropanoate + CoA + NAD+ → CO2 + NADH + Propanoyl-CoA in the cytoplasm. methylmalonate-semialdehyde dehydrogenase (EC 1.2.1.27), encoded by HK58_RS13895. MetaNetX MNXR3609.
- D-erythro-3-Methylmalate + NAD+ → 2-Oxobutanoate + CO2 + NADH in the cytoplasm. (2R,3S)-3-methylmalate:NAD+ oxidoreductase, encoded by 1284813.3.4721.peg.
- 2-Oxobutanoate + Hydroxy ethyl Thiamin diphosphate ⇌ (S)-2-Aceto-2-hydroxybutanoate + Thiamine diphosphate in the cytoplasm. (S)-2-Aceto-2-hydroxybutanoate pyruvate-lyase (carboxylating) (EC 2.2.1.6), encoded by 1284813.3.1013_6.peg or 1284813.3.1014_7.peg or 1284813.3.1238_6.peg or 1284813.3.1239_7.peg or 1284813.3.4725_6.peg or 1284813.3.4726_7.peg. MetaNetX MNXR79679.
- (S)-2-Aceto-2-hydroxybutanoate ⇌ (R)-3-Hydroxy-3-methyl-2-oxopentanoate in the cytoplasm. (S)-2-Aceto-2-hydroxybutanoate isomerase (EC 1.1.1.86, 5.4.99.3), encoded by HK58_RS21870 or WP_002883178.1 or HK58_RS21870 or WP_002883178.1. MetaNetX MNXR76597.
- (R)-2,3-Dihydroxy-3-methylpentanoate + NADP+ ⇌ (R)-3-Hydroxy-3-methyl-2-oxopentanoate + H+ + NADPH in the cytoplasm. (R)-2,3-Dihydroxy-3-methylpentanoate:NADP+ oxidoreductase (EC 1.1.1.86), encoded by WP_002883178.1 or HK58_RS21870 or HK58_RS21870 or WP_002883178.1. MetaNetX MNXR83171.
- (S)-2-Aceto-2-hydroxybutanoate + H+ + NADPH ⇌ (R)-2,3-Dihydroxy-3-methylpentanoate + NADP+ in the cytoplasm. ketol-acid reductoisomerase (2-Acetolactate) (EC 1.1.1.86), encoded by 1284813.3.1019.peg.
- (R)-2,3-Dihydroxy-3-methylpentanoate → 3-methyl-2-oxopentanoate + H2O in the cytoplasm. Dihydroxy-acid dehydratase (2,3-dihydroxy-3-methylpentanoate) (EC 4.2.1.9), encoded by 1284813.3.1016.peg. MetaNetX MNXR79704.
- H+ + Pyruvate + Thiamine diphosphate → CO2 + Hydroxy ethyl Thiamin diphosphate in the cytoplasm. pyruvatethiamin diphosphate acetaldehydetransferase (EC 2.2.1.6), encoded by HK58_RS20560 or ((HK58_RS21895 or HK58_RS03470 or HK58_RS20785 or WP_002888536.1) and (HK58_RS21900 or HK58_RS20790 or HK58_RS03475)) or HK58_RS18235 or HK58_RS03295 or WP_004151180.1 or WP_002915043.1 or HK58_RS20560. MetaNetX MNXR73600.
- (S)-2-Acetolactate + Thiamine diphosphate ⇌ Hydroxy ethyl Thiamin diphosphate + Pyruvate in the cytoplasm. 2-Acetolactate pyruvate-lyase (carboxylating) (EC 2.2.1.6), encoded by 1284813.3.1013_6.peg or 1284813.3.1014_7.peg or 1284813.3.1238_6.peg or 1284813.3.1239_7.peg or 1284813.3.4725_6.peg or 1284813.3.4726_7.peg. MetaNetX MNXR70454.
- H+ + 2 Pyruvate → (S)-2-Acetolactate + CO2 in the cytoplasm. acetolactate synthase (EC 2.2.1.6), encoded by WP_002915043.1 or WP_004151180.1. MetaNetX MNXR68259.
- (S)-2-Acetolactate ⇌ 2-Oxo-3-hydroxyisovalerate in the cytoplasm. (S)-2-Acetolactate isomerase (EC 5.4.99.3, 1.1.1.86), encoded by 1284813.3.1019.peg. MetaNetX MNXR74397.
- (R)-2,3-Dihydroxy-3-methylbutanoate + NADP+ ⇌ 2-Oxo-3-hydroxyisovalerate + H+ + NADPH in the cytoplasm. ketol-acid reductoisomerase (2,3-dihydroxy-3-methylbutanoate) (EC 1.1.1.86), encoded by 1284813.3.1019.peg. MetaNetX MNXR74267.
- (R)-2,3-Dihydroxy-3-methylbutanoate + NADP+ ⇌ (S)-2-Acetolactate + H+ + NADPH in the cytoplasm. ketol-acid reductoisomerase (2,3-dihydroxy-3-methylbutanoate) (EC 1.1.1.86), encoded by 1284813.3.1019.peg. MetaNetX MNXR69294.
- S-Acetyldihydrolipoamide + Thiamine diphosphate → Hydroxy ethyl Thiamin diphosphate + lipoamide in the cytoplasm. Lipoamide synthase (EC 1.2.4.1), encoded by HK58_RS03295. MetaNetX MNXR79609.
- 3-Carboxy-2-hydroxy-4-methylpentanoate + NAD+ ⇌ 3-Carboxy-4-methyl-2-oxopentanoate + H+ + NADH in the cytoplasm. 3-isopropylmalate dehydrogenase (EC 1.1.1.85), encoded by 1284813.3.4721.peg. MetaNetX MNXR3132.
- 3-Carboxy-4-methyl-2-oxopentanoate + H+ → 4-methyl-2-oxopentanoate + CO2 in the cytoplasm. 2-Oxo-4-methyl-3-carboxypentanoate decarboxylation (EC 1.1.1.85), no gene assigned. MetaNetX MNXR3962.
- 3-Carboxy-2-hydroxy-4-methylpentanoate ⇌ 2-Isopropylmaleate + H2O in the cytoplasm. 3-isopropylmalate dehydratase (EC 4.2.1.33), encoded by 1284813.3.4719_16.peg or 1284813.3.4720_15.peg. MetaNetX MNXR3134.
- 2-Isopropylmaleate + H2O ⇌ 3-Carboxy-3-hydroxy-4-methylpentanoate in the cytoplasm. 2-isopropylmalate hydratase (EC 4.2.1.33), encoded by 1284813.3.4719_16.peg or 1284813.3.4720_15.peg. MetaNetX MNXR3133.
- 2-methylacetoacetyl-CoA(4-) + CoA → Acetyl-CoA + Propanoyl-CoA in the cytoplasm. 2-Methylacetyl-CoA thiolase (EC 2.3.1.16), encoded by HK58_RS20470 or HK58_RS00385 or WP_004151639.1 or HK58_RS00660 or HK58_RS13715 or HK58_RS18265. MetaNetX MNXR342.
- L-erythro-3-Methylmalyl-CoA ⇌ H2O + H+ + Mesaconyl-CoA in the cytoplasm. (2R,3S)-2-methylmalyl-CoA hydro-lyase (2-methylfumaryl-CoA-forming), encoded by HK58_RS13720 or HK58_RS20465.
- CoA + NAD+ + Propanal → H+ + NADH + Propanoyl-CoA in the cytoplasm. methylmalonate-semialdehyde dehydrogenase (propanol) (EC 1.2.1.27), encoded by HK58_RS15915. MetaNetX MNXR3606.
- CoA + 3-oxopropanoate + NAD+ → Acetyl-CoA + CO2 + NADH in the cytoplasm. methylmalonate-semialdehyde dehydrogenase (malonic semialdehyde) (EC 1.2.1.27), encoded by HK58_RS13895. MetaNetX MNXR3607.
- Acetoacetate + Succinyl-CoA → Acetoacetyl-CoA + Succinate in the cytoplasm. 3-oxoacid CoA-transferase (Succinyl-CoA: acetoacetate) (EC 2.8.3.5), encoded by HK58_RS18270 or HK58_RS18275.

Genes: WP_002883178.1, HK58_RS21870, 1284813.3.2473.peg, 1284813.3.4722.peg, 1284813.3.1013_6.peg, 1284813.3.1014_7.peg, 1284813.3.1238_6.peg, 1284813.3.1239_7.peg, 1284813.3.4725_6.peg, 1284813.3.4726_7.peg, WP_002915043.1, WP_004151180.1, HK58_RS20560, HK58_RS21895, HK58_RS03470, HK58_RS20785, WP_002888536.1, HK58_RS21900, HK58_RS20790, HK58_RS03475, HK58_RS18235, HK58_RS03295, HK58_RS11040, HK58_RS06820, WP_004152018.1, WP_004151338.1, HK58_RS26055, WP_002916600.1, 1284813.3.1019.peg, WP_002893882.1, HK58_RS20160, 1284813.3.1016.peg, WP_002903955.1, HK58_RS18260, WP_071526697.1, HK58_RS20465, HK58_RS13720, 1284813.3.1015_18.peg, 1284813.3.4721.peg, 1284813.3.4719_16.peg, 1284813.3.4720_15.peg, HK58_RS20470, HK58_RS00385, WP_004151639.1, HK58_RS00660, HK58_RS13715, HK58_RS18265, HK58_RS13895, HK58_RS15915, HK58_RS18270, HK58_RS18275, 1284813.3.4275.peg